One subsystem of AGORA2 Staphylococcus aureus HI049, a genome-scale metabolic model of Staphylococcus aureus HI049, version 2.01: 9 reactions and 6 genes.

- H2O + Lactose 6-phosphate <-> 6-Phospho-D-galactose + D-glucose in the cytosol. 6-phospho-beta-galactosidase (EC 3.2.1.85), no gene assigned.
- H2O + Lactose 6-phosphate <-> 6-Phospho-D-galactose + beta D-glucose in the cytosol. 6-phospho-beta-galactosidase (EC 3.2.1.85), encoded by SUQ_RS12625.
- 6-Phospho-D-galactose <-> D-Tagatose 6-phosphate in the cytosol. galactose-6-phosphate isomerase (EC 5.3.1.26), no gene assigned.
- Galactitol 1-phosphate + NAD+ <-> H+ + NADH + D-Tagatose 6-phosphate in the cytosol. Galactitol-1-phosphate dehydrogenase (EC 1.1.1.251), encoded by SUQ_RS16360.
- ATP + D-Galactose -> ADP + D-galactopyranose 1-phosphate + H+ in the cytosol. Galactokinase (EC 2.7.1.6), no gene assigned.
- D-galactopyranose 1-phosphate + UDPglucose <-> D-Glucose 1-phosphate + UDP-D-galactose(2-) in the cytosol. UDPglucose-Hexose-1-Phosphate Uridylyltransferase (EC 2.7.7.12), no gene assigned.
- D-Glucose 1-phosphate + H+ + UTP <-> Diphosphate + UDPglucose in the cytosol. UTP-Glucose-1-Phosphate Uridylyltransferase (EC 2.7.7.9), encoded by SUQ_RS14115.
- UDPglucose <-> UDP-D-galactose(2-) in the cytosol. UDPglucose 4-Epimerase (EC 5.1.3.2), encoded by SUQ_RS15970 or SUQ_RS15795.
- D-Tagatose 1,6-biphosphate <-> Dihydroxyacetone phosphate + Glyceraldehyde 3-phosphate in the cytosol. Tagatose-bisphosphate aldolase (EC 4.1.2.40), encoded by SUQ_RS12640.

Subsystem: Galactose metabolism